2-Oxocarboxylic acid metabolism - Bifidobacterium bifidum S17
KEGG pathway bbi01210
Organism: Bifidobacterium bifidum S17 (Prokaryotes > Bacteria > Actinomycetota > Bifidobacterium)
Projected from a reference pathway through KEGG orthologs, so not all of it need apply to this organism.
Class: Pathway map

[Valine/isoleucine biosynthesis, pyruvate => valine / 2-oxobutanoate => isoleucine (module M00019, complete in this genome)]
1) Pyruvate => (S)-2-Acetolactate. (S)-2-Acetolactate + CO2 <=> 2 Pyruvate (R00226, EC 2.2.1.6). Catalysed by acetolactate synthase I/II/III large subunit: ilvB (BBIF_0356); acetolactate synthase I/III small subunit: ilvN (BBIF_0357).
2) (S)-2-Acetolactate <=> 3-Hydroxy-3-methyl-2-oxobutanoic acid (R05071, EC 1.1.1.86). Catalysed by ketol-acid reductoisomerase: ilvC1 (BBIF_0185), ilvC2 (BBIF_0186).
3) 3-Hydroxy-3-methyl-2-oxobutanoic acid => (R)-2,3-Dihydroxy-3-methylbutanoate. (R)-2,3-Dihydroxy-3-methylbutanoate + NADP+ <=> 3-Hydroxy-3-methyl-2-oxobutanoic acid + NADPH + H+ (R04440, EC 1.1.1.86). Catalysed by ketol-acid reductoisomerase: ilvC1, ilvC2.
Alternative to steps 2-3: (S)-2-Acetolactate => (R)-2,3-Dihydroxy-3-methylbutanoate. (R)-2,3-Dihydroxy-3-methylbutanoate + NADP+ <=> (S)-2-Acetolactate + NADPH + H+ (R04439, EC 1.1.1.86). Catalysed by ketol-acid reductoisomerase: ilvC1, ilvC2.
4) (R)-2,3-Dihydroxy-3-methylbutanoate => 3-Methyl-2-oxobutanoic acid. (R)-2,3-Dihydroxy-3-methylbutanoate <=> 3-Methyl-2-oxobutanoic acid + H2O (R04441, EC 4.2.1.9). Catalysed by dihydroxy-acid dehydratase: ilvD (BBIF_0646).
5) 3-Methyl-2-oxobutanoic acid <=> L-Valine. L-Valine + 2-Oxoglutarate <=> 3-Methyl-2-oxobutanoic acid + L-Glutamate (R01214, EC 2.6.1.42). Catalysed by branched-chain amino acid aminotransferase: ilvE2 (BBIF_0863).
6) New starting compound: 2-Oxobutanoate => (S)-2-Aceto-2-hydroxybutanoate. Pyruvate + 2-Oxobutanoate <=> (S)-2-Aceto-2-hydroxybutanoate + CO2 (R08648, EC 2.2.1.6). Catalysed by acetolactate synthase I/II/III large subunit: ilvB; acetolactate synthase I/III small subunit: ilvN.
7) (S)-2-Aceto-2-hydroxybutanoate <=> (R)-3-Hydroxy-3-methyl-2-oxopentanoate (R05069, EC 1.1.1.86). Catalysed by ketol-acid reductoisomerase: ilvC1, ilvC2.
8) (R)-3-Hydroxy-3-methyl-2-oxopentanoate => (R)-2,3-Dihydroxy-3-methylpentanoate. (R)-2,3-Dihydroxy-3-methylpentanoate + NADP+ <=> (R)-3-Hydroxy-3-methyl-2-oxopentanoate + NADPH + H+ (R05068, EC 1.1.1.86). Catalysed by ketol-acid reductoisomerase: ilvC1, ilvC2.
9) (R)-2,3-Dihydroxy-3-methylpentanoate => (S)-3-Methyl-2-oxopentanoic acid. (R)-2,3-Dihydroxy-3-methylpentanoate <=> (S)-3-Methyl-2-oxopentanoic acid + H2O (R05070, EC 4.2.1.9). Catalysed by dihydroxy-acid dehydratase: ilvD.
10) (S)-3-Methyl-2-oxopentanoic acid <=> L-Isoleucine. L-Isoleucine + 2-Oxoglutarate <=> (S)-3-Methyl-2-oxopentanoic acid + L-Glutamate (R02199, EC 2.6.1.42). Catalysed by branched-chain amino acid aminotransferase: ilvE2.

[Citrate cycle, first carbon oxidation, oxaloacetate => 2-oxoglutarate (module M00010, complete in this genome)]
1) Oxaloacetate + Acetyl-CoA => Citrate. Citrate + CoA <=> Acetyl-CoA + H2O + Oxaloacetate (R00351, EC 2.3.3.1). Catalysed by citrate synthase: gltA (BBIF_1333).
2) Citrate => Isocitrate. Citrate <=> cis-Aconitate + H2O (R01325, EC 4.2.1.3). Catalysed by aconitate hydratase: acn (BBIF_0644). Then: Isocitrate <=> cis-Aconitate + H2O (R01900, EC 4.2.1.3). Catalysed by aconitate hydratase: acn. Alternatively: Citrate <=> Isocitrate (R01324, EC 4.2.1.3). Catalysed by aconitate hydratase: acn.
3) Isocitrate => 2-Oxoglutarate. Isocitrate + NADP+ <=> Oxalosuccinate + NADPH + H+ (R01899, EC 1.1.1.42). Catalysed by isocitrate dehydrogenase: icdA (BBIF_1018). Then: Oxalosuccinate <=> 2-Oxoglutarate + CO2 (R00268, EC 1.1.1.42). Catalysed by isocitrate dehydrogenase: icdA. Alternatively: Isocitrate + NADP+ <=> 2-Oxoglutarate + CO2 + NADPH + H+ (R00267, EC 1.1.1.42). Catalysed by isocitrate dehydrogenase: icdA.

[Ornithine biosynthesis, glutamate => ornithine (module M00028, complete in this genome)]
1) L-Glutamate => N-Acetyl-L-glutamate. Acetyl-CoA + L-Glutamate <=> CoA + N-Acetyl-L-glutamate (R00259, EC 2.3.1.1). Catalysed by glutamate N-acetyltransferase / amino-acid N-acetyltransferase: argJ (BBIF_1102).
2) N-Acetyl-L-glutamate => N-Acetyl-L-glutamate 5-phosphate. ATP + N-Acetyl-L-glutamate <=> ADP + N-Acetyl-L-glutamate 5-phosphate (R02649, EC 2.7.2.8). Catalysed by acetylglutamate kinase: argB (BBIF_1101).
3) N-Acetyl-L-glutamate 5-phosphate => N-Acetyl-L-glutamate 5-semialdehyde. N-Acetyl-L-glutamate 5-semialdehyde + Orthophosphate + NADP+ <=> N-Acetyl-L-glutamate 5-phosphate + NADPH + H+ (R03443, EC 1.2.1.38). Catalysed by N-acetyl-gamma-glutamyl-phosphate reductase: argC (BBIF_1103).
4) N-Acetyl-L-glutamate 5-semialdehyde => N-Acetylornithine. N-Acetylornithine + 2-Oxoglutarate <=> N-Acetyl-L-glutamate 5-semialdehyde + L-Glutamate (R02283, EC 2.6.1.11). Catalysed by acetylornithine/N-succinyldiaminopimelate aminotransferase: argD (BBIF_1100).
5) N-Acetylornithine => L-Ornithine. N-Acetylornithine + L-Glutamate <=> L-Ornithine + N-Acetyl-L-glutamate (R02282, EC 2.3.1.35). Catalysed by glutamate N-acetyltransferase / amino-acid N-acetyltransferase: argJ.

[Leucine biosynthesis, 2-oxoisovalerate => 2-oxoisocaproate (module M00432, complete in this genome)]
1) 3-Methyl-2-oxobutanoic acid + Acetyl-CoA => alpha-Isopropylmalate. alpha-Isopropylmalate + CoA <=> Acetyl-CoA + 3-Methyl-2-oxobutanoic acid + H2O (R01213, EC 2.3.3.13). Catalysed by 2-isopropylmalate synthase: leuA (BBIF_1685).
2) alpha-Isopropylmalate => (2R,3S)-3-Isopropylmalate. alpha-Isopropylmalate <=> 2-Isopropylmaleate + H2O (R03968, EC 4.2.1.33). Catalysed by 3-isopropylmalate/(R)-2-methylmalate dehydratase large subunit: leuC (BBIF_0233); 3-isopropylmalate/(R)-2-methylmalate dehydratase small subunit: leuD (BBIF_0234). Then: (2R,3S)-3-Isopropylmalate <=> 2-Isopropylmaleate + H2O (R04001, EC 4.2.1.33). Catalysed by 3-isopropylmalate/(R)-2-methylmalate dehydratase large subunit: leuC; 3-isopropylmalate/(R)-2-methylmalate dehydratase small subunit: leuD.
3) (2R,3S)-3-Isopropylmalate => 4-Methyl-2-oxopentanoate. (2R,3S)-3-Isopropylmalate + NAD+ <=> (2S)-2-Isopropyl-3-oxosuccinate + NADH + H+ (R04426, EC 1.1.1.85). Catalysed by 3-isopropylmalate dehydrogenase: leuB (BBIF_0424). Then: 4-Methyl-2-oxopentanoate + CO2 <=> (2S)-2-Isopropyl-3-oxosuccinate (R01652). Non-enzymatic.

[Isoleucine biosynthesis, pyruvate => 2-oxobutanoate (module M00535, partly present)]
1) Pyruvate => (R)-2-Methylmalate. Reaction R07399. No gene is listed for this step.
2) (R)-2-Methylmalate => 2-Methylmaleate. (R)-2-Methylmalate <=> 2-Methylmaleate + H2O (R03896, EC 4.2.1.35). Catalysed by 3-isopropylmalate/(R)-2-methylmalate dehydratase large subunit: leuC; 3-isopropylmalate/(R)-2-methylmalate dehydratase small subunit: leuD.
3) 2-Methylmaleate => D-erythro-3-Methylmalate. 2-Methylmaleate + H2O <=> D-erythro-3-Methylmalate (R03898, EC 4.2.1.35). Catalysed by 3-isopropylmalate/(R)-2-methylmalate dehydratase large subunit: leuC; 3-isopropylmalate/(R)-2-methylmalate dehydratase small subunit: leuD.
4) D-erythro-3-Methylmalate => 2-Oxobutanoate. 2-Oxobutanoate + CO2 + NADH + H+ <=> D-erythro-3-Methylmalate + NAD+ (R00994, EC 1.1.1.85). Catalysed by 3-isopropylmalate dehydrogenase: leuB.

[Further reactions]
L-Aspartate => 4-Phospho-L-aspartate. ATP + L-Aspartate <=> ADP + 4-Phospho-L-aspartate (R00480, EC 2.7.2.4). Catalysed by aspartate kinase: askA (BBIF_1693).
4-Phospho-L-aspartate => L-Aspartate 4-semialdehyde. L-Aspartate 4-semialdehyde + Orthophosphate + NADP+ <=> 4-Phospho-L-aspartate + NADPH + H+ (R02291, EC 1.2.1.11). Catalysed by aspartate-semialdehyde dehydrogenase: asd (BBIF_1690).
2-Oxoglutarate <=> L-Glutamate. L-Alanine + 2-Oxoglutarate <=> Pyruvate + L-Glutamate (R00258, EC 2.6.1.2). Catalysed by alanine-synthesizing transaminase: BBIF_0870.
Links 2-Oxoglutarate + L-Phenylalanine and L-Glutamate + Phenylpyruvate. L-Phenylalanine + 2-Oxoglutarate <=> Phenylpyruvate + L-Glutamate (R00694, EC 2.6.1.1). Catalysed by aspartate aminotransferase: aspC1 (BBIF_0278); aspartate aminotransferase: yhdR (BBIF_0311).
Links 2-Oxoglutarate + L-Tyrosine and L-Glutamate + 3-(4-Hydroxyphenyl)pyruvate. L-Tyrosine + 2-Oxoglutarate <=> 3-(4-Hydroxyphenyl)pyruvate + L-Glutamate (R00734, EC 2.6.1.1). Catalysed by aspartate aminotransferase: aspC1; aspartate aminotransferase: yhdR.
2-Oxoglutarate => Succinyl-CoA. 2-Oxoglutarate + CoA + NAD+ <=> Succinyl-CoA + CO2 + NADH + H+ (R08549, EC 1.2.1.105). Catalysed by dihydrolipoyl dehydrogenase: pdhD (BBIF_0721).
2-Oxoadipate => Glutaryl-CoA. 2-Oxoadipate + CoA + NAD+ <=> Glutaryl-CoA + CO2 + NADH + H+ (R01933, EC 1.2.1.-). Catalysed by dihydrolipoyl dehydrogenase: pdhD.
Pyruvate => Acetyl-CoA. Pyruvate + CoA + NAD+ <=> Acetyl-CoA + CO2 + NADH + H+ (R00209, EC 1.2.1.104). Catalysed by dihydrolipoyl dehydrogenase: pdhD.
(S)-2-Acetolactate => (R)-Acetoin. (S)-2-Acetolactate <=> (R)-Acetoin + CO2 (R02948, EC 4.1.1.5). Catalysed by acetolactate decarboxylase: aldB (BBIF_1508).
3-Methyl-2-oxobutanoic acid => 2-Methylpropanoyl-CoA. 3-Methyl-2-oxobutanoic acid + CoA + NAD+ <=> 2-Methylpropanoyl-CoA + CO2 + NADH + H+ (R01210, EC 1.2.1.25). Catalysed by dihydrolipoyl dehydrogenase: pdhD.
2-Oxobutanoate <=> (S)-2-Aminobutanoate. (S)-2-Aminobutanoate + 2-Oxoglutarate <=> 2-Oxobutanoate + L-Glutamate (R10991, EC 2.6.1.42). Catalysed by branched-chain amino acid aminotransferase: ilvE2.
(S)-3-Methyl-2-oxopentanoic acid => (S)-2-Methylbutanoyl-CoA. (S)-3-Methyl-2-oxopentanoic acid + CoA + NAD+ <=> (S)-2-Methylbutanoyl-CoA + CO2 + NADH + H+ (R03171, EC 1.2.1.25). Catalysed by dihydrolipoyl dehydrogenase: pdhD.
Oxaloacetate <=> L-Aspartate. L-Aspartate + 2-Oxoglutarate <=> Oxaloacetate + L-Glutamate (R00355, EC 2.6.1.1). Catalysed by aspartate aminotransferase: aspC1; aspartate aminotransferase: yhdR.
alpha-Isopropylmalate => (2R,3S)-3-Isopropylmalate. (2R,3S)-3-Isopropylmalate <=> alpha-Isopropylmalate (R10170, EC 4.2.1.33). Catalysed by 3-isopropylmalate/(R)-2-methylmalate dehydratase large subunit: leuC; 3-isopropylmalate/(R)-2-methylmalate dehydratase small subunit: leuD.
(2R,3S)-3-Isopropylmalate => 4-Methyl-2-oxopentanoate. (2R,3S)-3-Isopropylmalate + NAD+ <=> 4-Methyl-2-oxopentanoate + CO2 + NADH + H+ (R10052, EC 1.1.1.85). Catalysed by 3-isopropylmalate dehydrogenase: leuB.
4-Methyl-2-oxopentanoate <=> L-Leucine. L-Leucine + 2-Oxoglutarate <=> 4-Methyl-2-oxopentanoate + L-Glutamate (R01090, EC 2.6.1.42). Catalysed by branched-chain amino acid aminotransferase: ilvE2.
4-Methyl-2-oxopentanoate => 3-Methylbutanoyl-CoA. 4-Methyl-2-oxopentanoate + CoA + NAD+ <=> 3-Methylbutanoyl-CoA + CO2 + NADH + H+ (R01651, EC 1.2.1.25). Catalysed by dihydrolipoyl dehydrogenase: pdhD.
2-(2'-Methylthio)ethylmalic acid <=> 3-(2'-Methylthio)ethylmalic acid (R08620, EC 4.2.1.170). Catalysed by 3-isopropylmalate/(R)-2-methylmalate dehydratase large subunit: leuC.
Links 2-Oxo-5-methylthiopentanoic acid and Homomethionine. 2-Oxo-5-methylthiopentanoic acid + L-Amino acid <=> Homomethionine + 2-Oxo acid (R08622, EC 2.6.1.-). Catalysed by branched-chain amino acid aminotransferase: ilvE2.
2-(3'-Methylthio)propylmalic acid <=> 3-(3'-Methylthio)propylmalic acid (R08624, EC 4.2.1.170). Catalysed by 3-isopropylmalate/(R)-2-methylmalate dehydratase large subunit: leuC.
Links 2-Oxo-6-methylthiohexanoic acid and Dihomomethionine. 2-Oxo-6-methylthiohexanoic acid + L-Amino acid <=> Dihomomethionine + 2-Oxo acid (R08626, EC 2.6.1.-). Catalysed by branched-chain amino acid aminotransferase: ilvE2.
2-(4'-Methylthio)butylmalic acid <=> 3-(4'-Methylthio)butylmalic acid (R08628, EC 4.2.1.170). Catalysed by 3-isopropylmalate/(R)-2-methylmalate dehydratase large subunit: leuC.
2-(5'-Methylthio)pentylmalic acid <=> 3-(5'-Methylthio)pentylmalic acid (R08634, EC 4.2.1.170). Catalysed by 3-isopropylmalate/(R)-2-methylmalate dehydratase large subunit: leuC.
2-(6'-Methylthio)hexylmalic acid <=> 3-(6'-Methylthio)hexylmalic acid (R08641, EC 4.2.1.170). Catalysed by 3-isopropylmalate/(R)-2-methylmalate dehydratase large subunit: leuC.
2-(7'-Methylthio)heptylmalic acid <=> 3-(7'-Methylthio)heptylmalic acid (R08645, EC 4.2.1.170). Catalysed by 3-isopropylmalate/(R)-2-methylmalate dehydratase large subunit: leuC.

[Modules complete in this genome]
Valine/isoleucine biosynthesis, pyruvate => valine / 2-oxobutanoate => isoleucine (M00019)
Ornithine biosynthesis, glutamate => ornithine (M00028)
Citrate cycle, first carbon oxidation, oxaloacetate => 2-oxoglutarate (M00010)
Leucine biosynthesis, 2-oxoisovalerate => 2-oxoisocaproate (M00432)
